One subsystem of P1_G5 (Mvgnu/glyclact), a genome-scale metabolic model of an organism or community that the file does not name: 76 reactions and 93 genes.
The model file names no subsystems; reactions are grouped by the subsystem or pathway that their identifiers have in BiGG, VMH, KEGG or MetaCyc, so a group may be only a fragment of its pathway.

1. Arsenate reductase, EC 1.20.4.1
   Arsenate + 2 Reduced glutathione + 2 H+ → Arsenite + Oxidized glutathione + H2O  (cytosol)
   Genes: IMGEGHBA_03314 or IMGEGHBA_03316

2. Calcium / sodium antiporter (1:1)
   Calcium [cytosol] + Sodium [periplasm] ⇌ Calcium [periplasm] + Sodium [cytosol]

3. Chloride transport out via proton antiport (2:1) (periplasm)
   2 Chloride [cytosol] + H+ [periplasm] → 2 Chloride [periplasm] + H+ [cytosol]
   Genes: IMGEGHBA_03916

4. Cuprous Oxidase (Cu+1), EC 1.16.3
   4 Cu+ + 4 H+ + O2 → 4 Copper + 2 H2O  (periplasm)
   Genes: IMGEGHBA_02973

5. Copper (Cu+2) ABC transporter (periplasm), EC 3.6.3.4
   ATP [cytosol] + Copper [cytosol] + H2O [cytosol] → ADP [cytosol] + Copper [periplasm] + H+ [cytosol] + Phosphate [cytosol]
   Genes: IMGEGHBA_01280 or IMGEGHBA_01841

6. 23dhbsz3  Fe III import
   2-3-dihydroxybenzoylserine trimer-Fe-III [extracellular space] + H+ [periplasm] → 2-3-dihydroxybenzoylserine trimer-Fe-III [periplasm] + H+ [cytosol]
   Genes: (IMGEGHBA_04113 and IMGEGHBA_04114) or (IMGEGHBA_02938 and IMGEGHBA_04113 and IMGEGHBA_04114)

7. 23dhbsz3 Fe III transport via ABC system periplasm
   ATP [cytosol] + 2-3-dihydroxybenzoylserine trimer-Fe-III [periplasm] + H2O [cytosol] → ADP [cytosol] + 2-3-dihydroxybenzoylserine trimer-Fe-III [cytosol] + H+ [cytosol] + Phosphate [cytosol]
   Genes: IMGEGHBA_03777 and IMGEGHBA_03778 and IMGEGHBA_03779 and IMGEGHBA_03780

8. Fe3dhbzs3 Fe III reduction and offloading
   FADH2 + 2 2-3-dihydroxybenzoylserine trimer-Fe-III → 2 2-3-dihydroxybenzoylserine trimer + FAD + 2 Fe2+ + 4 H+  (cytosol)

9. 23DHBS polymer hydrolase
   2-3-dihydroxybenzoylserine trimer + H2O → 2-3-dihydroxybenzoylserine dimer + 2,3-dihydroxybenzoylserine + H+  (cytosol)

10. 23DHBS polymer hydrolase
   2-3-dihydroxybenzoylserine dimer + H2O → 2 2,3-dihydroxybenzoylserine + H+  (cytosol)

11. Iron (Fe+2) transport out via proton antiport (periplasm)
   Fe2+ [cytosol] + H+ [periplasm] → Fe2+ [periplasm] + H+ [cytosol]
   Genes: IMGEGHBA_00039

12. Iron (II) transport via ABC system (periplasm)
   ATP [cytosol] + Fe2+ [periplasm] + H2O [cytosol] → ADP [cytosol] + Fe2+ [cytosol] + H+ [cytosol] + Phosphate [cytosol]
   Genes: IMGEGHBA_00925 or IMGEGHBA_03964 or (IMGEGHBA_02894 and IMGEGHBA_02895 and IMGEGHBA_02896 and IMGEGHBA_02897)

13. Ferroxidase, EC 1.16.3.1
   4 Fe2+ + 4 H+ + O2 → 4 Iron (Fe3+) + 2 H2O  (periplasm)
   Genes: IMGEGHBA_02696 or IMGEGHBA_02973 or IMGEGHBA_03690

14. Iron (III) transport via ABC system (periplasm to cytoplasm), EC 3.6.3.30
   ATP [cytosol] + Iron (Fe3+) [periplasm] + H2O [cytosol] → ADP [cytosol] + Iron (Fe3+) [cytosol] + H+ [cytosol] + Phosphate [cytosol]
   Genes: (IMGEGHBA_02968 and IMGEGHBA_02970) or (IMGEGHBA_02970 and IMGEGHBA_04344) or (IMGEGHBA_02968 and IMGEGHBA_02969 and IMGEGHBA_02970) or (IMGEGHBA_02970 and IMGEGHBA_04056 and IMGEGHBA_04617)

15. FMNH2-dependent monooxygenase, EC 1.14.14.5
   Reduced FMN + Isethionic acid + O2 → FMN C17H19N4O9P + Glycolaldehyde + H2O + H+ + Sulfite  (cytosol)
   Genes: IMGEGHBA_02739 or IMGEGHBA_02762

16. FMNH2-dependent monooxygenase (methanesulfonate), EC 1.14.14.34, 1.14.14.5
   Reduced FMN + Methanesulfonate + O2 → Formaldehyde + FMN C17H19N4O9P + H2O + H+ + Sulfite  (cytosol)

17. FMNH2-dependent monooxygenase (ethanesulfonate)
   Ethanesulfonate + Reduced FMN + O2 → Acetaldehyde + FMN C17H19N4O9P + H2O + H+ + Sulfite  (cytosol)

18. FMNH2-dependent monooxygenase (butanesulfonate), EC 1.14.14.5
   Butanesulfonate + Reduced FMN + O2 → Butanal + FMN C17H19N4O9P + H2O + H+ + Sulfite  (cytosol)

19. FMNH2-dependent monooxygenase (sulfoacetate)
   Reduced FMN + O2 + Sulfoacetate → FMN C17H19N4O9P + Glyoxylate + H2O + H+ + Sulfite  (cytosol)

20. Iron transport from ferric-dicitrate via ABC system (periplasm)
   ATP [cytosol] + Fe(III)dicitrate [periplasm] + H2O [cytosol] → ADP [cytosol] + 2 Citrate [cytosol] + Iron (Fe3+) [cytosol] + H+ [cytosol] + Phosphate [cytosol]
   Genes: (IMGEGHBA_00252 and IMGEGHBA_03221) or (IMGEGHBA_02863 and IMGEGHBA_04665 and IMGEGHBA_04666) or (IMGEGHBA_03043 and IMGEGHBA_03044 and IMGEGHBA_03045)

21. Ferric 2,3-dihydroxybenzoylserine transport via ABC system (periplasm)
   ATP [cytosol] + Ferric 2,3-dihydroxybenzoylserine [periplasm] + H2O [cytosol] → ADP [cytosol] + Ferric 2,3-dihydroxybenzoylserine [cytosol] + H+ [cytosol] + Phosphate [cytosol]
   Genes: IMGEGHBA_03777 and IMGEGHBA_03778 and IMGEGHBA_03779 and IMGEGHBA_03780

22. Release of Fe(III) from ferric 2,3-dihydroxybenzoylserine
   Ferric 2,3-dihydroxybenzoylserine → 2,3-dihydroxybenzoylserine + Iron (Fe3+)  (cytosol)

23. Fe-enterobactin transport via ABC system (periplasm), EC 3.6.3.34
   ATP [cytosol] + Fe-enterobactin [periplasm] + H2O [cytosol] → ADP [cytosol] + Fe-enterobactin [cytosol] + H+ [cytosol] + Phosphate [cytosol]
   Genes: IMGEGHBA_03777 and IMGEGHBA_03778 and IMGEGHBA_03779 and IMGEGHBA_03780

24. Fe-enterobactin reduction via nadph
   2 Fe-enterobactin + NADPH → 2 Enterochelin + 2 Fe2+ + H+ + NADP+  (cytosol)

25. Enterochelin transport (secretion periplasm)
   Enterochelin [periplasm] + H+ [periplasm] → Enterochelin [extracellular space] + H+ [cytosol]
   Genes: IMGEGHBA_00648

26. Ferroxamine transport via ABC system (periplasm)
   ATP [cytosol] + Generic ferrioxamine-Fe-III [periplasm] + H2O [cytosol] → ADP [cytosol] + Generic ferrioxamine-Fe-III [cytosol] + H+ [cytosol] + Phosphate [cytosol]
   Genes: (IMGEGHBA_02306 and IMGEGHBA_02863 and IMGEGHBA_04665) or (IMGEGHBA_02863 and IMGEGHBA_04665 and IMGEGHBA_04666) or (IMGEGHBA_03043 and IMGEGHBA_03044 and IMGEGHBA_03045)

27. Ferroxamine reductase
   FADH2 + 2 Generic ferrioxamine-Fe-III → FAD + 2 Fe2+ + 2 Ferroxamine minus Fe(3) + 2 H+  (cytosol)

28. Ferroxamine (minus Fe3) secretion (to periplasm)
   Ferroxamine minus Fe(3) [cytosol] + H+ [periplasm] → Ferroxamine minus Fe(3) [periplasm] + H+ [cytosol]

29. Ferroxamine (minus Fe3) secretion (to extracellular)
   Ferroxamine minus Fe(3) [periplasm] + H+ [periplasm] → Ferroxamine minus Fe(3) [extracellular space] + H+ [cytosol]

30. Mercury (Hg+2) ABC transporter (periplasm)
   ATP [cytosol] + H2O [cytosol] + Mercury charged 2 [cytosol] → ADP [cytosol] + H+ [cytosol] + Mercury charged 2 [periplasm] + Phosphate [cytosol]
   Genes: IMGEGHBA_01280

31. Mercury (Hg+2) transport out via proton antiport (periplasm)
   H+ [periplasm] + Mercury charged 2 [cytosol] → H+ [cytosol] + Mercury charged 2 [periplasm]
   Genes: IMGEGHBA_00039

32. Magnesium (+2) transport in via diffusion
   Magnesium [periplasm] → Magnesium [cytosol]
   Genes: IMGEGHBA_01022

33. Magnesium (Mg+2) ABC transporter (ubtake, periplasm), EC 3.6.3.2
   ATP [cytosol] + H2O [cytosol] + Magnesium [periplasm] → ADP [cytosol] + H+ [cytosol] + Magnesium [cytosol] + Phosphate [cytosol]
   Genes: IMGEGHBA_03490 and IMGEGHBA_03806

34. Molybdate transport via ABC system (periplasm), EC 3.6.3.29
   ATP [cytosol] + H2O [cytosol] + Molybdate [periplasm] → ADP [cytosol] + H+ [cytosol] + Molybdate [cytosol] + Phosphate [cytosol]
   Genes: IMGEGHBA_04643 or (IMGEGHBA_00268 and IMGEGHBA_00269 and IMGEGHBA_01591) or (IMGEGHBA_04643 and IMGEGHBA_04644 and IMGEGHBA_04645) or (IMGEGHBA_00267 and IMGEGHBA_00268 and IMGEGHBA_00269 and IMGEGHBA_01591) or (IMGEGHBA_00268 and IMGEGHBA_00269 and IMGEGHBA_01588 and IMGEGHBA_01591) or (IMGEGHBA_01588 and IMGEGHBA_01589 and IMGEGHBA_01590 and IMGEGHBA_01591)

35. Sodium proton antiporter (H:NA is 2) (periplasm)
   2 H+ [periplasm] + Sodium [cytosol] → 2 H+ [cytosol] + Sodium [periplasm]
   Genes: IMGEGHBA_01153

36. Sodium transport out via proton antiport (cytoplasm to periplasm)
   H+ [periplasm] + Sodium [cytosol] → H+ [cytosol] + Sodium [periplasm]
   Genes: IMGEGHBA_00213 or IMGEGHBA_03805

37. Ammonia reversible transport (periplasm)
   Ammonium [periplasm] ⇌ Ammonium [cytosol]
   Genes: IMGEGHBA_01242 (can also be spontaneous)

38. O2 transport via diffusion (periplasm)
   O2 [periplasm] ⇌ O2 [cytosol]
   Genes: none (spontaneous)

39. Phosphate export via facillated diffusion (periplasm)
   Phosphate [cytosol] → Phosphate [periplasm]
   Genes: IMGEGHBA_00128

40. Phosphate transport via ABC system (uptake, periplasm), EC 3.6.3.27
   ATP [cytosol] + H2O [cytosol] + Phosphate [periplasm] → ADP [cytosol] + H+ [cytosol] + 2 Phosphate [cytosol]
   Genes: IMGEGHBA_01435 or IMGEGHBA_01438

41. Salmochelin s4 fe3 hydrolase
   H2O + Salmochelin-S4-Fe-III → Salmochelin-S2-Fe-III  (periplasm)
   Genes: IMGEGHBA_02939

42. Salmochelin s2 Fe III transport via ABC system periplasm
   ATP [cytosol] + H2O [cytosol] + Salmochelin-S2-Fe-III [periplasm] → ADP [cytosol] + H+ [cytosol] + Phosphate [cytosol] + Salmochelin-S2-Fe-III [cytosol]
   Genes: IMGEGHBA_03777 and IMGEGHBA_03778 and IMGEGHBA_03779 and IMGEGHBA_03780

43. Salmochelin s2 Fe III reduction and offloading
   FADH2 + 2 Salmochelin-S2-Fe-III → FAD + 2 Fe2+ + 4 H+ + 2 Salmochelin-S2  (cytosol)

44. Salmochelin s2 hydrolase
   H2O + Salmochelin-S2 → Salmochelin-S1 + Salmochelin-SX  (cytosol)

45. Salmochelin s1 hydrolase
   H2O + Salmochelin-S1 → 2,3-dihydroxybenzoylserine + Salmochelin-SX + H+  (cytosol)

46. Salmochelin S4 Fe III transport via ABC system periplasm
   ATP [cytosol] + H2O [cytosol] + Salmochelin-S4-Fe-III [periplasm] → ADP [cytosol] + H+ [cytosol] + Phosphate [cytosol] + Salmochelin-S4-Fe-III [cytosol]
   Genes: IMGEGHBA_03777 and IMGEGHBA_03778 and IMGEGHBA_03779 and IMGEGHBA_03780

47. Salmochelin S4 Fe III reduction Fe III unloading
   FADH2 + 2 Salmochelin-S4-Fe-III → FAD + 2 Fe2+ + 4 H+ + 2 Salmochelin-S4  (cytosol)

48. Salmochelin S4 transport secretion periplasm
   H+ [periplasm] + Salmochelin-S4 [periplasm] → H+ [cytosol] + Salmochelin-S4 [extracellular space]

49. Selenatenate transport via ABC system (periplasm)
   ATP [cytosol] + H2O [cytosol] + Selenate [periplasm] → ADP [cytosol] + H+ [cytosol] + Phosphate [cytosol] + Selenate [cytosol]
   Genes: (IMGEGHBA_00268 and IMGEGHBA_01588 and IMGEGHBA_01591) or (IMGEGHBA_03172 and IMGEGHBA_03173 and IMGEGHBA_03174) or (IMGEGHBA_00267 and IMGEGHBA_00268 and IMGEGHBA_00269 and IMGEGHBA_01591) or (IMGEGHBA_00268 and IMGEGHBA_00269 and IMGEGHBA_01588 and IMGEGHBA_01591) or (IMGEGHBA_00268 and IMGEGHBA_01588 and IMGEGHBA_01590 and IMGEGHBA_01591)

50. Selenate transport via proton symport (periplasm)
   2 H+ [periplasm] + Selenate [periplasm] → 2 H+ [cytosol] + Selenate [cytosol]
   Genes: IMGEGHBA_00267 and IMGEGHBA_00268 and IMGEGHBA_00269 and IMGEGHBA_01591

51. Selenite ABC transporter (periplasm)
   ATP [cytosol] + H2O [cytosol] + Selenite [periplasm] → ADP [cytosol] + H+ [cytosol] + Phosphate [cytosol] + Selenite [cytosol]
   Genes: (IMGEGHBA_00267 and IMGEGHBA_00268 and IMGEGHBA_00269 and IMGEGHBA_01591) or (IMGEGHBA_00268 and IMGEGHBA_00269 and IMGEGHBA_01588 and IMGEGHBA_01591)

52. Selenite transport via proton symport (periplasm)
   H+ [periplasm] + Selenite [periplasm] → H+ [cytosol] + Selenite [cytosol]
   Genes: IMGEGHBA_00267 and IMGEGHBA_00268 and IMGEGHBA_00269 and IMGEGHBA_01591

53. Sulfate transport via ABC system (periplasm), EC 3.6.3.25
   ATP [cytosol] + H2O [cytosol] + Sulfate [periplasm] → ADP [cytosol] + H+ [cytosol] + Phosphate [cytosol] + Sulfate [cytosol]
   Genes: IMGEGHBA_01591 or (IMGEGHBA_00268 and IMGEGHBA_00269 and IMGEGHBA_01591) or (IMGEGHBA_00268 and IMGEGHBA_01590 and IMGEGHBA_01591) or (IMGEGHBA_04643 and IMGEGHBA_04644 and IMGEGHBA_04645) or (IMGEGHBA_00267 and IMGEGHBA_00268 and IMGEGHBA_00269 and IMGEGHBA_01591) or (IMGEGHBA_00268 and IMGEGHBA_00269 and IMGEGHBA_01588 and IMGEGHBA_01591) or (IMGEGHBA_00268 and IMGEGHBA_01588 and IMGEGHBA_01590 and IMGEGHBA_01591) or (IMGEGHBA_01588 and IMGEGHBA_01589 and IMGEGHBA_01590 and IMGEGHBA_01591)

54. Thiosulfate transport via ABC system (periplasm), EC 3.6.3.25
   ATP [cytosol] + H2O [cytosol] + Thiosulfate [periplasm] → ADP [cytosol] + H+ [cytosol] + Phosphate [cytosol] + Thiosulfate [cytosol]
   Genes: (IMGEGHBA_00268 and IMGEGHBA_00269 and IMGEGHBA_01591) or (IMGEGHBA_00268 and IMGEGHBA_01590 and IMGEGHBA_01591) or (IMGEGHBA_00267 and IMGEGHBA_00268 and IMGEGHBA_00269 and IMGEGHBA_01591) or (IMGEGHBA_00268 and IMGEGHBA_00269 and IMGEGHBA_01588 and IMGEGHBA_01591) or (IMGEGHBA_00268 and IMGEGHBA_01588 and IMGEGHBA_01590 and IMGEGHBA_01591) or (IMGEGHBA_01588 and IMGEGHBA_01589 and IMGEGHBA_01590 and IMGEGHBA_01591)

55. Cadmium (Cd+2) ABC transporter (periplasm), EC 3.6.3.3, 3.6.3.46
   ATP [cytosol] + Cadmium [cytosol] + H2O [cytosol] → ADP [cytosol] + Cadmium [periplasm] + H+ [cytosol] + Phosphate [cytosol]
   Genes: IMGEGHBA_01280

56. Cadmium (+2) transport in via permease (no H+)
   Cadmium [periplasm] → Cadmium [cytosol]

57. Cadmium (Cd+2) transport out via proton antiport (periplasm)
   Cadmium [cytosol] + H+ [periplasm] → Cadmium [periplasm] + H+ [cytosol]
   Genes: IMGEGHBA_00039 or IMGEGHBA_01870

58. Cobalt (Co+2) ABC transporter (periplasm)
   ATP [cytosol] + Co2+ [cytosol] + H2O [cytosol] → ADP [cytosol] + Co2+ [periplasm] + H+ [cytosol] + Phosphate [cytosol]
   Genes: IMGEGHBA_01280 or IMGEGHBA_03191 or (IMGEGHBA_02510 and IMGEGHBA_04009)

59. Cobalt transport in via permease (no H+)
   Co2+ [periplasm] → Co2+ [cytosol]
   Genes: IMGEGHBA_01022

60. Cobalt (Co+2) transport out via proton antiport (periplasm)
   Co2+ [cytosol] + H+ [periplasm] → Co2+ [periplasm] + H+ [cytosol]
   Genes: IMGEGHBA_00039 or IMGEGHBA_01870

61. Cobalt II transport via ABC system periplasm I
   ATP [cytosol] + Co2+ [periplasm] + H2O [cytosol] → ADP [cytosol] + Co2+ [cytosol] + H+ [cytosol] + Phosphate [cytosol]
   Genes: IMGEGHBA_02510 and IMGEGHBA_04009

62. Potassium ABC transporter (periplasm), EC 3.6.3.10, 3.6.3.12
   ATP [cytosol] + H2O [cytosol] + Potassium [periplasm] → ADP [cytosol] + H+ [cytosol] + Potassium [cytosol] + Phosphate [cytosol]
   Genes: IMGEGHBA_03642 or (IMGEGHBA_03638 and IMGEGHBA_03640) or (IMGEGHBA_03638 and IMGEGHBA_03640 and IMGEGHBA_03641)

63. Potassium transport out via proton antiport (periplasm)
   H+ [periplasm] + Potassium [cytosol] → H+ [cytosol] + Potassium [periplasm]
   Genes: IMGEGHBA_00213 or IMGEGHBA_00272 or IMGEGHBA_03805 or IMGEGHBA_03904 or (IMGEGHBA_02838 and IMGEGHBA_02839 and IMGEGHBA_02840 and IMGEGHBA_02841 and IMGEGHBA_02842 and IMGEGHBA_02843)

64. Potassium transport in via proton symport (periplasm)
   H+ [periplasm] + Potassium [periplasm] → H+ [cytosol] + Potassium [cytosol]
   Genes: IMGEGHBA_00235 or IMGEGHBA_00489 or (IMGEGHBA_00108 and IMGEGHBA_00489)

65. Manganese (Mn+2) transport out via proton antiport (periplasm)
   H+ [periplasm] + Manganese [cytosol] → H+ [cytosol] + Manganese [periplasm]
   Genes: IMGEGHBA_00039 or IMGEGHBA_01870

66. Manganese Mn2 transport via ABC system periplasm, EC 3.6.3.35
   ATP [cytosol] + H2O [cytosol] + Manganese [periplasm] → ADP [cytosol] + H+ [cytosol] + Manganese [cytosol] + Phosphate [cytosol]
   Genes: IMGEGHBA_04355 or (IMGEGHBA_02894 and IMGEGHBA_02895 and IMGEGHBA_02896) or (IMGEGHBA_02894 and IMGEGHBA_02895 and IMGEGHBA_02896 and IMGEGHBA_02897)

67. Nickle (Ni+2) ABC transporter (periplasm), EC 3.6.3.24
   ATP [cytosol] + H2O [cytosol] + Nickel [cytosol] → ADP [cytosol] + H+ [cytosol] + Nickel [periplasm] + Phosphate [cytosol]
   Genes: IMGEGHBA_01280

68. Nickel (+2) transport in via permease (no H+)
   Nickel [periplasm] → Nickel [cytosol]
   Genes: IMGEGHBA_01022

69. Nickle (Ni+2) transport out via proton antiport (periplasm)
   H+ [periplasm] + Nickel [cytosol] → H+ [cytosol] + Nickel [periplasm]
   Genes: IMGEGHBA_00039 or IMGEGHBA_01870

70. Nickel transport via ABC system (uptake, periplasm), EC 3.6.3.24
   ATP [cytosol] + H2O [cytosol] + Nickel [periplasm] → ADP [cytosol] + H+ [cytosol] + Nickel [cytosol] + Phosphate [cytosol]
   Genes: IMGEGHBA_02510 or (IMGEGHBA_02380 and IMGEGHBA_02946) or (IMGEGHBA_02510 and IMGEGHBA_04009) or (IMGEGHBA_02380 and IMGEGHBA_02756 and IMGEGHBA_02946) or (IMGEGHBA_02380 and IMGEGHBA_02757 and IMGEGHBA_02946)

71. Nitrite transport in via proton symport, reversible (periplasm)
   H+ [periplasm] + Nitrite [periplasm] → H+ [cytosol] + Nitrite [cytosol]
   Genes: IMGEGHBA_03333

72. Nitrate transport in via nitrite antiport (periplasm)
   Nitrite [cytosol] + Nitrate [periplasm] → Nitrite [periplasm] + Nitrate [cytosol]
   Genes: IMGEGHBA_03705

73. Zinc (Zn+2) ABC transporter, efflux (periplasm), EC 3.6.3.5
   ATP [cytosol] + H2O [cytosol] + Zinc [cytosol] → ADP [cytosol] + H+ [cytosol] + Phosphate [cytosol] + Zinc [periplasm]
   Genes: IMGEGHBA_01280 or IMGEGHBA_03191

74. Zinc (Zn+2) transport via ABC system (periplasm), EC 3.6.3.5
   ATP [cytosol] + H2O [cytosol] + Zinc [periplasm] → ADP [cytosol] + H+ [cytosol] + Phosphate [cytosol] + Zinc [cytosol]
   Genes: IMGEGHBA_04056 or (IMGEGHBA_04565 and IMGEGHBA_04566) or (IMGEGHBA_04565 and IMGEGHBA_04567) or (IMGEGHBA_04566 and IMGEGHBA_04567) or (IMGEGHBA_04565 and IMGEGHBA_04566 and IMGEGHBA_04567)

75. Zinc (Zn+2) transport out via proton antiport (periplasm)
   H+ [periplasm] + Zinc [cytosol] → H+ [cytosol] + Zinc [periplasm]
   Genes: IMGEGHBA_00039 or IMGEGHBA_01870

Boundary reactions, extracellular space, both ways: Selenite.

Subsystem: Inorganic Ion Transport and Metabolism